starting_model (opencobra/cobratoolbox): Glyoxylate and Dicarboxylate Metabolism
Organism: Homo sapiens
15 reactions and 30 genes.

1. Glyoxylate oxidase
   H2O + Nicotinamide adenine dinucleotide + Glyoxylate → 2 proton + Nicotinamide adenine dinucleotide - reduced + oxalate(2-)  (cytosol)
   Genes: (LDHA) or (UEVLD) or (LDHB and LDHA) or (LDHD) or (LDHAL6B) or (LDHB) or (LDHAL6A) or (LDHC) or (LDHD) or (LDHC)

2. Glycolate dehydrogenase (NADP), EC 1.1.1.79
   proton + Nicotinamide adenine dinucleotide phosphate - reduced + Glyoxylate → Nicotinamide adenine dinucleotide phosphate + Glycolate  (cytosol)
   Genes: GRHPR

3. Glycolate dehydrogenase (NADP), mitochondrial, EC 1.1.1.79
   proton + Nicotinamide adenine dinucleotide phosphate - reduced + Glyoxylate → Nicotinamide adenine dinucleotide phosphate + Glycolate  (mitochondrion)

4. (S)-2-hydroxy-acid oxidase, EC 1.1.3.15
   O2 + Glycolate → Hydrogen peroxide + Glyoxylate  (peroxisome)
   Genes: (HAO2) or (HAO1) or (HAO2)

5. Glyoxylate oxidase, peroxisomal, EC 1.2.3.5
   O2 + H2O + Glyoxylate → proton + Hydrogen peroxide + oxalate(2-)  (peroxisome)
   Genes: (HAO1) or (HAO2) or (HAO2)

6. Hydroxypyruvate decarboxylase, EC 4.1.1.40
   proton + Hydroxypyruvate → CO2 + Glycolaldehyde  (cytosol)

7. D-Fructose 1-phosphate D-glyceraldehyde-3-phosphate-lyase, EC 4.1.2.19
   D-Xylulose 1-phosphate ⇌ Dihydroxyacetone phosphate + Glycolaldehyde  (cytosol)
   Genes: (ALDOA) or (ALDOB) or (ALDOA) or (ALDOC) or (ALDOA)

8. Glycolaldehyde dehydrogenase, EC 1.2.1.21
   H2O + Nicotinamide adenine dinucleotide + Glycolaldehyde → 2 proton + Nicotinamide adenine dinucleotide - reduced + Glycolate  (cytosol)
   Genes: (ALDH3A1) or (ALDH9A1) or (ALDH1A2) or (ALDH3A2) or (ALDH3B2) or (ALDH1A2) or (ALDH3B1) or (ALDH1A1) or (ALDH1A2) or (ALDH7A1) or (ALDH1A3)

9. Hydroxypyruvate decarboxylase, mitochondria, EC 4.1.1.40
   proton + Hydroxypyruvate → CO2 + Glycolaldehyde  (mitochondrion)

10. Glycolaldehyde dehydrogenase, mitochondrial, EC 1.2.1.21
   H2O + Nicotinamide adenine dinucleotide + Glycolaldehyde → 2 proton + Nicotinamide adenine dinucleotide - reduced + Glycolate  (mitochondrion)
   Genes: (ALDH6A1) or (ALDH5A1) or (ALDH4A1) or (ALDH18A1) or (ALDH2) or (ALDH5A1) or (ALDH1B1) or (ALDH4A1)

11. Hydroxypyruvate reductase (NADH)
   proton + Nicotinamide adenine dinucleotide - reduced + Hydroxypyruvate → Nicotinamide adenine dinucleotide + (S)-Glycerate  (cytosol)
   Genes: (LDHC) or (LDHD) or (LDHB) or (LDHAL6A) or (LDHB and LDHA) or (LDHAL6B) or (LDHA) or (LDHD) or (LDHC)

12. Hydroxypyruvate reductase (NADPH), EC 1.1.1, 1.1.1.79, 1.1.1.81
   proton + Nicotinamide adenine dinucleotide phosphate - reduced + Hydroxypyruvate → Nicotinamide adenine dinucleotide phosphate + D-glycerate  (cytosol)
   Genes: GRHPR

13. Glycerate kinase, EC 2.7.1.165, 2.7.1.31
   ATP(4-) + D-glycerate → proton + ADP + D-Glycerate 2-phosphate  (cytosol)

14. Ketohexokinase (D-xylulose)
   ATP(4-) + D-xylulose → proton + ADP + D-Xylulose 1-phosphate  (cytosol)
   Genes: (KHK) or (KHK)

15. Phosphoglycolate phosphatase, EC 3.1.3.18
   H2O + 2-Phosphoglycolate → hydrogenphosphate + Glycolate  (cytosol)
   Genes: PGP

Genes: ALDOA, ALDOB, ALDOC, ALDH3A1, ALDH9A1, ALDH1A2, ALDH3A2, ALDH3B2, ALDH3B1, ALDH1A1, ALDH7A1, ALDH1A3, ALDH6A1, ALDH5A1, ALDH4A1, ALDH18A1, ALDH2, ALDH1B1, LDHA, UEVLD, LDHB, LDHD, LDHAL6B, LDHAL6A, LDHC, HAO1, HAO2, GRHPR, KHK, PGP